A KEGG organism pathway
Organism: Diaphorobacter sp. JS3051 (Prokaryotes > Bacteria > Betaproteobacteria > Diaphorobacter)
The steps and any description are KEGG's general ones. This genome's genes are matched to them by orthology.
Only part of this genome's gene assignments is listed here.

[Reactions]
5,10-Methylenetetrahydrofolate <=> 5,10-Methenyltetrahydrofolate. 5,10-Methylenetetrahydrofolate + NADP+ <=> 5,10-Methenyltetrahydrofolate + NADPH (R01220, EC 1.5.1.5). Catalysed by methylenetetrahydrofolate dehydrogenase (NADP+) / methenyltetrahydrofolate cyclohydrolase: folD (I3K84_03415).
5,10-Methenyltetrahydrofolate <=> 10-Formyltetrahydrofolate. 5,10-Methenyltetrahydrofolate + H2O <=> 10-Formyltetrahydrofolate + H+ (R01655, EC 3.5.4.9). Catalysed by methylenetetrahydrofolate dehydrogenase (NADP+) / methenyltetrahydrofolate cyclohydrolase: folD.
Tetrahydrofolate <=> 5,10-Methylenetetrahydrofolate. [Protein]-S8-aminomethyldihydrolipoyllysine + Tetrahydrofolate <=> Dihydrolipoylprotein + 5,10-Methylenetetrahydrofolate + Ammonia (R04125, EC 2.1.2.10). Catalysed by glycine cleavage system T protein (aminomethyltransferase): gcvT (I3K84_00885).
5,10-Methylenetetrahydrofolate => 5-Methyltetrahydrofolate. 5-Methyltetrahydrofolate + NAD+ <=> 5,10-Methylenetetrahydrofolate + NADH + H+ (R07168, EC 1.5.1.54). Catalysed by methylenetetrahydrofolate reductase (NADH): metF (I3K84_09925).
5,10-Methenyltetrahydrofolate => Folinic acid. Folinic acid <=> 5,10-Methenyltetrahydrofolate + H2O (R02300, EC 2.1.2.10). Catalysed by glycine cleavage system T protein (aminomethyltransferase): gcvT.
5,10-Methenyltetrahydrofolate => Tetrahydrofolate. 5'-Phosphoribosylglycinamide + 5,10-Methenyltetrahydrofolate + H2O <=> 5'-Phosphoribosyl-N-formylglycinamide + Tetrahydrofolate (R04326, EC 2.1.2.2). Catalysed by phosphoribosylglycinamide formyltransferase 1: I3K84_07350.
10-Formyltetrahydrofolate => Tetrahydrofolate. 10-Formyltetrahydrofolate + H2O <=> Formate + Tetrahydrofolate (R00944, EC 3.5.1.10). Catalysed by formyltetrahydrofolate deformylase: purU (I3K84_10885).
10-Formyltetrahydrofolate <=> Tetrahydrofolate. 10-Formyltetrahydrofolate + 5'-Phosphoribosylglycinamide <=> Tetrahydrofolate + 5'-Phosphoribosyl-N-formylglycinamide (R04325, EC 2.1.2.2). Catalysed by phosphoribosylglycinamide formyltransferase 1: I3K84_07350.
10-Formyltetrahydrofolate <=> Tetrahydrofolate. 10-Formyltetrahydrofolate + 1-(5'-Phosphoribosyl)-5-amino-4-imidazolecarboxamide <=> Tetrahydrofolate + 1-(5'-Phosphoribosyl)-5-formamido-4-imidazolecarboxamide (R04560, EC 2.1.2.3). Catalysed by phosphoribosylaminoimidazolecarboxamide formyltransferase / IMP cyclohydrolase: purH (I3K84_16675).

[Other genes on the map]
gcvP (I3K84_00875): glycine cleavage system P protein (glycine dehydrogenase) [K00281; EC 1.4.4.2]
lpdA (I3K84_03440): dihydrolipoyl dehydrogenase [K00382; EC 1.8.1.4]
gcvH (I3K84_00880): glycine cleavage system H protein [K02437]

This pathway is One carbon pool by folate - Diaphorobacter sp. JS3051.
KEGG pathway dis00670
Class: Metabolism > Metabolism of cofactors and vitamins

[Modules complete in this genome]
Glycine cleavage system (M00621)
